pyruvate fermentation to butanoate in an organism or community that the file does not name
Subsystem of GCA_900637515.1 (dienerlab/2026_strain_course), a genome-scale metabolic model of an organism or community that the file does not name. It holds 4 reactions and 2 genes.

- ATP + Butyrate <=> ADP + Butanoylphosphate in the cytosol. ATP:butanoate 1-phosphotransferase (EC 2.7.2.7, 2.7.2.1, 2.7.2.15, 2.7.2.14), no gene assigned.
- H+ + ATP + Isobutyrate <=> ADP + 2-Methylpropionyl phosphate in the cytosol. ATP:branched-chain-fatty-acid 1-phosphotransferase (EC 2.7.2.7, 2.7.2.1, 2.7.2.15, 2.7.2.14), no gene assigned.
- H+ + CO2 + Acetyl-CoA + 2 Reducedferredoxin <=> Pyruvate + CoA + 2 Oxidizedferredoxin in the cytosol. pyruvate ferredoxin oxidoreductase (EC 1.2.7.1), no gene assigned.
- 2 NADH + 2 Oxidizedferredoxin + Crotonyl-CoA => 2 NAD + 2 Reducedferredoxin + Butyryl-CoA in the cytosol. Butyryl-CoA dehydrogenase (Etf complex) (EC 1.3.1.109), encoded by LR134375_1_59 or LR134375_1_60.

Genes: LR134375_1_59, LR134375_1_60